EMBL GEMs Corynebacterium coyleae DSM 44184, a genome-scale metabolic model of Corynebacterium coyleae DSM 44184: subsystems with one or two reactions
The model file names no subsystems; reactions are grouped by the subsystem or pathway that their identifiers have in BiGG, VMH, KEGG or MetaCyc, so a group may be only a fragment of its pathway.

PHAs Metabolism
1. 3 Hydroxyacyl ACPCoA Transacylase (3HAACOAT140)
   (R)-3-Hydroxytetradecanoyl-[acyl-carrier protein] + CoA ⇌ Acyl carrier protein + (R)-3-hydroxytetradecanoyl-coa  (cytosol)
2. 3R  3 Hydroxyacyl CoANADP oxidoreductase (RHACOAR140), EC 1.1.1.36
   3-Oxotetradecanoyl-CoA + H+ + NADPH ⇌ NADP+ + (R)-3-hydroxytetradecanoyl-coa  (cytosol)

Urea cycle and metabolism of amino groups
1. 4-Aminobutyraldehyde:NAD+ oxidoreductase (4ABUTD), EC 1.2.1.3
   4-Aminobutanal + H2O + NADP+ → 4-Aminobutanoate + 2 H+ + NADPH  (cytosol)
   Genes: exaC [WP_070615468_1]

Tyrosine metabolism
1. 4 carboxy 2 hydroxymuconate 6 semialdehyde dehydrogenase (4C2HM6SADH), EC 1.2.1.60
   H2O + NAD+ + 2-Hydroxy-5-carboxymethylmuconate-Semialdehyde → 2 H+ + NADH + 5-Carboxymethyl-2-hydroxymuconate  (cytosol)
2. 2-hydroxyhepta-2,4-diene-1,7-dioate isomerase (HHDDI)
   2-Hydroxyhepta-2-4-dienedioate ⇌ 2-Oxohept-3-ene-1,7-dioate  (cytosol)
   Genes: I6L55_RS09105 [WP_070819989_1]

Aminosugars metabolism
1. Phosphoacetylglucosamine mutase (ACGAMPM), EC 5.4.2.3
   N-Acetyl-D-glucosamine 6-phosphate ⇌ N-Acetyl-D-glucosamine 1-phosphate  (cytosol)
   Genes: glmM [WP_092101478_1]

Carbohydrate Metabolism
1. Acetolactate decarboxylase (ACLDC), EC 4.1.1.5
   (S)-2-Acetolactate + H+ → CO2 + R Acetoin  (cytosol)
   Genes: budA [WP_070422841_1]

Nucleotide Metabolism
1. Adenylate kinase (Inorganic triphosphate) (ADK2), EC 2.7.4.3
   AMP + Inorganic triphosphate ⇌ ADP + Diphosphate  (cytosol)
   Genes: I6L55_RS06865 [WP_070422739_1]

Thiamine metabolism
1. 4 amino 5 hydroxymethyl 2 methylpyrimidine synthetase (AHMMPS)
   5-amino-1-(5-phospho-D-ribosyl)imidazole + 2 H+ → 4-Amino-5-hydroxymethyl-2-methylpyrimidine + Glycolaldehyde + Phosphate  (cytosol)
   Genes: thiC [WP_092103000_1]

Coenzymes and prosthetic groups
1. 4 amino 5 hydroxymethyl 2 methylpyrimidine synthetase (AHMMPS_1)
   5-amino-1-(5-phospho-D-ribosyl)imidazole + H2O → 4-Amino-5-hydroxymethyl-2-methylpyrimidine + Glycolaldehyde + 0.5 O2 + Phosphate  (cytosol)
   Genes: thiC [WP_092103000_1]

IMP Biosynthesis
1. Phosphoribosylaminoimidazole carboxylase (AIRCr), EC 4.1.1.21
   5-amino-1-(5-phospho-D-ribosyl)imidazole + CO2 ⇌ 5-amino-1-(5-phospho-D-ribosyl)imidazole-4-carboxylate + H+  (cytosol)
   Genes: (purE [WP_070422842_1] and I6L55_RS07535 [WP_092101576_1]) or (I6L55_RS07535 [WP_092101576_1] and I6L55_RS07605 [WP_092101594_1])

Murein Recycling
1. D-alanine-D-alanine dipeptidase (ALAALAD), EC 3.4.13.22
   D-Alanyl-D-alanine + H2O → 2 D-Alanine  (cytosol)
   Genes: WP_092102960.1

Ubiquinone Biosynthesis
1. S-adenosylmethione:2-demthylmenaquinone methyltransferase (menaquinone 8) (AMMQT8)
   2-Demethylmenaquinone 8 + S-Adenosyl-L-methionine + H+ → S-Adenosyl-L-homocysteine + Menaquinol 8  (cytosol)
   Genes: I6L55_RS06525 [WP_092102945_1]

Aromatic Compound degradation
1. Benzoylsuccinyl-CoA thiolase (BSCT)
   CoA + 4 H+ + O-Succinylbenzoyl-CoA ⇌ Succinyl-CoA + Benzoyl-CoA  (cytosol)
2. Succinyl:benzoate CoA transferase (SUCBZT1)
   4 H+ + Succinyl-CoA + Benzoate ⇌ Succinate + Benzoyl-CoA  (cytosol)

Butanoate metabolism
1. R R  butanediol dehydrogenase (BTDD_RR), EC 1.1.1.4
   NAD+ + R R 2 3 Butanediol ⇌ H+ + NADH + R Acetoin  (cytosol)
   Genes: I6L55_RS01675 [WP_070421350_1]
2. HCO3 equilibration reaction (HCO3E), EC 4.2.1.1
   CO2 + H2O ⇌ H+ + Bicarbonate  (cytosol)
   Genes: I6L55_RS02810 [WP_070422492_1] (can also be spontaneous)

Pyrimidine metabolism
1. DCTP deaminase (DCTPD2), EC 3.5.4.13
   CTP + H+ + H2O → Ammonium + UTP  (cytosol)
   Genes: dcd [WP_092100811_1]
2. Nucleoside-triphosphatase (UTP) (NTP7), EC 3.6.1.5
   H2O + UTP → H+ + Phosphate + UDP  (cytosol)
   Genes: WP_092100553.1

Purine metabolism
1. Deoxyguanosine kinase (DGNSK), EC 2.7.1.113, 2.7.1.145, 2.7.1.74
   ATP + Deoxyguanosine → ADP + DGMP + H+  (cytosol)
2. Nucleoside diphosphate kinase  ATPIDP (NDPK9), EC 2.7.4.6
   ATP + IDP → ADP + ITP  (cytosol)
   Genes: ndk [WP_070421306_1]

Glycerolipid metabolism
1. Dihydroxyacetone kinase (DHAK), EC 2.7.1.29
   ATP + Dihydroxyacetone → ADP + Dihydroxyacetone phosphate + H+  (cytosol)
   Genes: WP_092100303.1
2. D-Glyceraldehyde dehydrogenase (GLYALDDr), EC 1.2.1.3
   D-Glyceraldehyde + H2O + NAD+ → (R)-Glycerate + 2 H+ + NADH  (cytosol)
   Genes: exaC [WP_070615468_1]

Folate biosynthesis
1. Dihydroneopterin aldolase (DHNPA_1)
   Dihydroneopterin → Glycolaldehyde + 2 Amino 4 hydroxy 6 hydroxymethyl 7 8 dihydropteridine  (cytosol)
2. PABB, EC 2.6.1.85
   Chorismate + Ammonium → 4-amino-4-deoxychorismate + H2O  (cytosol)
   Genes: I6L55_RS00595 [WP_092100239_1]

UTP/CTP de novo Synthesis
1. DHORD3, EC 1.3.3.1
   (S)-Dihydroorotate + Menaquinone 6 ⇌ Orotate + Menaquinol 6  (cytosol)
   Genes: I6L55_RS11230 [WP_070423162_1]

Riboflavin metabolism
1. GTP cyclohydrolase II (GTPCII)
   GTP + 3 H2O → Formate + 2 H+ + Diphosphate + 2 5 Diamino 6 hydroxy 4 5 phosphoribosylamino pyrimidine  (cytosol)
   Genes: I6L55_RS11520 [WP_092103104_1]
2. Diaminohydroxyphosphoribosylaminopyrimidine deaminase (DHPPDA)
   H+ + H2O + 2 5 Diamino 6 hydroxy 4 5 phosphoribosylamino pyrimidine → 5-Amino-6-(5'-phosphoribosylamino)uracil + Ammonium  (cytosol)
   Genes: ribD [WP_092102648_1]

Fatty Acid Degradation
1. Fatty acid  CoA ligase  tetradecanoate (FACOAL140)
   ATP + CoA + Tetradecanoate (n-C14:0) → AMP + Diphosphate + Tetradecanoyl-CoA (n-C14:0CoA)  (cytosol)
   Genes: I6L55_RS01950 [WP_092100506_1] or I6L55_RS05865 [WP_092102922_1]

Carbohydrates and related molecules
1. FORAMD, EC 3.5.1.49
   H2O + Formamide → Formate + Ammonium  (cytosol)
2. Methyl cis aconitase (MCA)
   2-Methylcitrate ⇌ Methylisocitrate  (cytosol)

Central Metabolism
1. Fumarate reductase / succinate dehydrogenase (irreversible) (periplasmic, membrane potential dissipating) (FRD2rpp)
   Menaquinone 8 [cytosol] + Succinate [cytosol] + 2 H+ [periplasm] → Fumarate [cytosol] + 2 H+ [cytosol] + Menaquinol 8 [cytosol]
   Genes: I6L55_RS05820 [WP_070421512_1] and I6L55_RS05810 [WP_070421514_1] and I6L55_RS05815 [WP_070482939_1]
2. Inositol 2-dehydrogenase (INS2D), EC 1.1.1.18
   Myo-Inositol + NAD+ → H+ + NADH + 2-Inosose  (cytosol)
   Genes: I6L55_RS01450 [WP_070453462_1]

Glycine, serine and threonine metabolism
1. Glycine-cleavage complex (GCCa), EC 1.4.4.2
   Glycine + H+ + Lipoylprotein → CO2 + S Aminomethyldihydrolipoylprotein  (cytosol)
   Genes: gcvP [WP_092100304_1]

One carbon pool by folate
1. Glycine cleavage complex (GCCb), EC 2.1.2.10
   5,6,7,8-Tetrahydrofolate + S Aminomethyldihydrolipoylprotein → 5,10-Methylenetetrahydrofolate + Ammonium + Dihydrolipolprotein  (cytosol)
   Genes: gcvT [WP_092100305_1]

Glyoxylate and dicarboxylate metabolism
1. Glyoxylate oxidase (GLXO1)
   Glyoxylate + H2O + NAD+ → 2 H+ + NADH + Oxalate  (cytosol)
   Genes: exaC [WP_070615468_1]
2. Serine-glyoxilate aminotransferase (SPT_syn), EC 2.6.1.45
   Glyoxylate + L-Serine ⇌ Glycine + Hydroxypyruvate  (cytosol)

Calvin cycle/Pentose phosphate pathway
1. Glyoxalase I; Ni-dependent (GLYOX_1), EC 4.4.1.5
   (R)-S-Lactoylglutathione ⇌ Reduced glutathione + Methylglyoxal  (cytosol)

Putative Transporters
1. 3-hydroxycinnamic acid transport via proton symport, reversible (HCINNMt2r)
   3-hydroxycinnamic acid [extracellular space] + H+ [extracellular space] ⇌ 3-hydroxycinnamic acid [cytosol] + H+ [cytosol]
   Genes: I6L55_RS04145 [WP_070484985_1]
2. 3-(3-hydroxyphenyl)propionate transport via proton symport, reversible (HPPPNt2r)
   3-(3-hydroxy-phenyl)propionate [extracellular space] + H+ [extracellular space] ⇌ 3-(3-hydroxy-phenyl)propionate [cytosol] + H+ [cytosol]
   Genes: I6L55_RS04145 [WP_070484985_1]

Glycine, serine, alanine, and threonine metabolism
1. HSDx, EC 1.1.1.3
   L-Homoserine + NAD+ ⇌ L-Aspartate 4-semialdehyde + H+ + NADH  (cytosol)
   Genes: I6L55_RS10040 [WP_070482789_1]

Energy Metabolism
1. Ferredoxin NADPH linked hydrogenase (HYDFDN2r)
   2 H2 + NADP+ + Ferredoxin (oxidized form 4:2) ⇌ 3 H+ + NADPH + Ferredoxin (reduced form 4:2)  (cytosol)

Channel-type facilitator
1. Potassium transport out via proton antiport (Kt3r)
   Potassium [cytosol] + H+ [extracellular space] → H+ [cytosol] + Potassium [extracellular space]
   Genes: I6L55_RS03050 [WP_092100694_1] or I6L55_RS03055 [WP_092100697_1] or I6L55_RS03060 [WP_092100699_1]

Respiratory chain
1. LDH D1 (LDH_D1)
   D-Lactate + Menaquinone 6 → Pyruvate + Menaquinol 6  (cytosol)
   Genes: I6L55_RS08490 [WP_092101845_1]

Fructose and mannose metabolism
1. Mannose 1 phosphate guanylyltransferase (MAN1PT), EC 2.7.7.13
   GTP + H+ + D-Mannose 1-phosphate → GDP-D-mannose + Diphosphate  (cytosol)
   Genes: WP_083279480.1

1 2 Propanediol Catabolism
1. Methylmalonate-semialdehyde dehydrogenase (propanol) (MMSAD2), EC 1.2.1.87
   CoA + NAD+ + Propanal ⇌ H+ + NADH + Propanoyl-CoA  (cytosol)

Wood Ljungadhl Pathway
1. 5,10-methylenetetrahydrofolate reductase (Ferredoxin) Electron bifurcating (MTHFR5)
   H+ + 5,10-Methylenetetrahydrofolate + 2 NADH + Ferredoxin (oxidized form 4:2) ⇌ 5-Methyltetrahydrofolate + 2 NAD+ + Ferredoxin (reduced form 4:2)  (cytosol)

Nicotinate and nicotinamide metabolism
1. NAPRTase (NAPRT), EC 2.4.2.11
   H+ + Nicotinate + 5-Phospho-alpha-D-ribose 1-diphosphate → Nicotinate D-ribonucleotide + Diphosphate  (cytosol)
   Genes: I6L55_RS02330 [WP_070422592_1]

Biomass and maintenance functions
1. Nucleoside-triphosphatase (ATP) (NTP1), EC 3.6.4.9
   ATP + H2O → ADP + H+ + Phosphate  (cytosol)
   Genes: rsgA [WP_070422861_1] or dnaK [WP_092100759_1] or arc [WP_092102553_1]
2. ATP maintenance requirement (ATPM), EC 3.6.1.15, 3.6.1.3, 3.6.1.5
   ATP + H2O → ADP + H+ + Phosphate  (cytosol)
   Genes: none (spontaneous)

Nitrite metabolism
1. NTRARz
   Nitrate + Reduced thioredoxin → H2O + Nitrite + Oxidized thioredoxin  (cytosol)
   Genes: I6L55_RS12050 [WP_070422344_1]

Amino Acid Metabolism
1. PUTA3, EC 1.2.1.88
   L-Glutamate 5-semialdehyde + H2O + NAD+ → L-Glutamate + 2 H+ + NADH  (cytosol)
   Genes: I6L55_RS12030 [WP_092100113_1]
2. Ornithine transacetylase (ORNTAC), EC 2.3.1.35
   N2-Acetyl-L-ornithine + L-Glutamate ⇌ N-Acetyl-L-glutamate + Ornithine  (cytosol)
   Genes: I6L55_RS04505 [WP_092101006_1] or argJ [WP_092102467_1]

Gluconeogenesis
1. Pyruvate dehydrogenase (lipoamide) (PDHa), EC 1.2.4.1
   H+ + Pyruvate + Lipoamide → CO2 + S-Acetyldihydrolipoamide  (cytosol)
   Genes: WP_083291940.1
2. Pyruvate dehydrogenase (dihydrolipoamide) reversible (PDHbr), EC 2.3.1.12
   CoA + S-Acetyldihydrolipoamide ⇌ Acetyl-CoA + Dihydrolipoamide  (cytosol)

Respiration
1. Polyphosphate kinase (PPK2r)
   ATP + Diphosphate → ADP + Inorganic triphosphate  (cytosol)
   Genes: ppk2 [WP_070421270_1]
2. Polyphosphate kinase (PPKr)
   ATP + Phosphate → ADP + Diphosphate  (cytosol)
   Genes: ppk2 [WP_070421270_1]

CoA Biosynthesis
1. 4'-Phosphopantothenate:L-cysteine ligase (PPNCL3), EC 6.3.2.5
   D-4'-Phosphopantothenate + ATP + L-Cysteine → N-((R)-4-Phosphopantothenoyl)-L-cysteine + AMP + H+ + Diphosphate  (cytosol)
   Genes: coaBC [WP_092102666_1]

Nucleotides
1. Sulfate adenylyltransferase (SADT), EC 2.7.7.4
   ATP + H+ + Sulfate → Adenosine 5'-phosphosulfate + Diphosphate  (cytosol)
   Genes: I6L55_RS03465 [WP_092100783_1] and cysD [WP_092100785_1]

Cofactor Metabolism
1. SHCHCS
   Isochorismate + Succinic semialdehyde → 2-Succinyl-6-hydroxy-2,4-cyclohexadiene-1-carboxylate + Pyruvate  (cytosol)
   Genes: menD [WP_092101418_1]
2. SHCHF2
   Fe2+ + Sirohydrochlorin 2 → 2 H+ + Siroheme  (cytosol)
   Genes: cobA [WP_070771436_1]

FUM transport
1. Succinate:fumarate antiporter (SUCFUMt)
   Succinate [cytosol] + Fumarate [extracellular space] ⇌ Fumarate [cytosol] + Succinate [extracellular space]
   Genes: I6L55_RS00475 [WP_070771448_1] or dcuC [WP_092100962_1]

Lipopolysaccharide biosynthesis
1. DTDP-4-dehydrorhamnose reductase (TDPDRRr), EC 1.1.1.133
   DTDP-L-rhamnose + NADP+ ⇌ DTDP-4-dehydro-6-deoxy-L-mannose + H+ + NADPH  (cytosol)
   Genes: I6L55_RS05770 [WP_092101272_1]

Cofactor and Prosthetic Group Metabolism
1. Hydrogen peroxide reductase (thioredoxin) (THIORDXi), EC 1.11.1.16
   Hydrogen peroxide + Reduced thioredoxin → 2 H2O + Oxidized thioredoxin  (cytosol)
   Genes: (trxA [WP_070421904_1] and bcp [WP_092100576_1]) or (trxA [WP_070568433_1] and bcp [WP_092100576_1])

Nucleotide interconversion
1. TMDSf, EC 2.1.1.45
   DUMP + Reduced FMN + 5,10-Methylenetetrahydrofolate → DTMP + FMN + 5,6,7,8-Tetrahydrofolate  (cytosol)

Tryptophan metabolism
1. Tryptophan transaminase (TRPTA), EC 2.6.1.27
   2-Oxoglutarate + L-Tryptophan ⇌ L-Glutamate + Indolepyruvate  (cytosol)
   Genes: I6L55_RS01790 [WP_092100476_1]

Aminosugar metabolism
1. UDP-N-acetyl-D-glucosamine 2-epimerase (Hydrolysis) (UAG2EMA), EC 5.1.3.7
   H2O + UDP-N-acetyl-D-glucosamine → N-Acetyl-D-mannosamine + H+ + UDP  (cytosol)
   Genes: wecB [WP_092100395_1]